Reactions with no subsystem in Clostridium innocuum 2959
Subsystem of EMBL GEMs Clostridium innocuum 2959, a genome-scale metabolic model of Clostridium innocuum 2959. It holds 15 reactions and 14 genes.

reaction | equation | compartment | EC | gene rule | PMID
Alcohol dehydrogenase (propanol) | NAD+ + 1-Propanol <=> H+ + NADH + Propanal | cytosol | 1.1.1.202 | WP_002609492.1 | -
Alcohol dehydrogenase (butanol) NADP depnedent | NADP+ + Butanol => Butanal + H+ + NADPH | cytosol | 1.1.1, 1.1.1.-, 1.1.1.1 | WP_002609668.1 | -
Cysteine transaminase irreversible | L-Glutamate + Mercaptopyruvate => 2-Oxoglutarate + L-Cysteine | cytosol | 2.6.1.3 | - | -
Biomass reaction | 0.000215957 10-Formyltetrahydrofolate + 0.497466 L-Alanine + 0.000215957 S-Adenosyl-L-methionine + 0.286451 L-Arginine + 0.233442 L-Asparagine + 0.233442 L-Aspartate + 52.4155 ATP + 0.00504062 Calcium + 0.00504062 Chloride + 0.000557809 CoA + 9.68419e-05 Co2+ + 0.129292 CTP + 0.000686609 Cu2+ + 0.0886878 L-Cysteine + 0.0253397 DATP + 0.0261638 DCTP + 0.0261638 DGTP + 0.0253397 DTTP + 0.000215957 FAD + 0.00650293 Fe2+ + 0.00756142 Fe3+ + 0.254849 L-Glutamine + 0.254849 L-Glutamate + 0.59329 Glycine + 0.208303 GTP + 47.0666 H2O + 0.0917461 L-Histidine + 0.281354 L-Isoleucine + 0.189029 Potassium + 0.436303 L-Leucine + 0.332324 L-Lysine + 0.148832 L-Methionine + 0.00840103 Magnesium + 0.000215957 5,10-Methylenetetrahydrofolate + 0.000669178 Mn2+ + 9.68419e-05 Menaquinol 8 + 0.00177318 NAD+ + 0.000432883 NADP+ + 0.179414 L-Phenylalanine + 0.214074 L-Proline + 0.000215957 Pyridoxal 5'-phosphate + 0.000215957 Riboflavin + 0.208977 L-Serine + 0.004201 Sulfate + 0.000215957 5,6,7,8-Tetrahydrofolate + 0.000215957 Thiamine diphosphate + 0.245675 L-Threonine + 0.0550478 L-Tryptophan + 0.133541 L-Tyrosine + 0.0968419 Undecaprenyl-diphospho-N-acetylmuramoyl-(N-acetylglucosamine)-L-ala-D-glu-meso-2,6-diaminopimeloyl-D-ala-D-ala + 0.139553 UTP + 0.409798 L-Valine + 0.000330231 Zinc => 52.2462 ADP + 52.2462 H+ + 52.242 Phosphate + 0.749462 Diphosphate | cytosol | - | - | -
3 hydroxyacyl CoA dehydratase  3 hydroxydodecanoyl CoA | (S)-3-Hydroxydodecanoyl-CoA <=> H2O + Trans Dodec 2 enoyl CoA | cytosol | - | WP_002611444.1 | -
3 hydroxyacyl CoA dehydrogenase  acetoacetyl CoA | Acetoacetyl-CoA + H+ + NADH <=> NAD+ + S 3 Hydroxybutyryl CoA | cytosol | - | WP_002611447.1 | -
3 hydroxyacyl CoA dehydratase  3 hydroxybutanoyl CoA | S 3 Hydroxybutyryl CoA <=> Crotonoyl-CoA + H2O | cytosol | - | WP_002611444.1 | -
2-hydroxyhepta-2,4-diene-1,7-dioate isomerase | 2-Hydroxyhepta-2-4-dienedioate <=> 2-Oxohept-3-ene-1,7-dioate | cytosol | - | - | -
IMP cyclohydrolase | 5-Formamido-1-(5-phospho-D-ribosyl)imidazole-4-carboxamide => H2O + IMP | cytosol | 3.5.4.10 | WP_002606747.1 | -
Acetohydroxy acid isomeroreductase | (S)-2-Acetolactate + H+ + NADPH => (R)-2,3-Dihydroxy-3-methylbutanoate + NADP+ | cytosol | 1.1.1.86 | WP_002608709.1 | -
NADH oxidase | H+ + NADH + O2 => Hydrogen peroxide + NAD+ | cytosol | 1.6.3.3 | WP_002607179.1 and WP_002607180.1 | -
Phosphoglycerate mutase | 3-Phospho-D-glycerate <=> D-Glycerate 2-phosphate | cytosol | 5.4.2.12 | WP_002606531.1 or WP_002608027.1 | -
Ferredoxin : nadp reductase | H+ + NADH + 2 NADP+ + Ferredoxin (reduced form 4:2) => NAD+ + 2 NADPH + Ferredoxin (oxidized form 4:2) | cytosol | - | WP_002609004.1 | -
Pyruvate synthase | CoA + Pyruvate + Ferredoxin (oxidized form 4:2) <=> Acetyl-CoA + CO2 + H+ + Ferredoxin (reduced form 4:2) | cytosol | - | WP_002608271.1 | -
Sulfite reductase (ferredoxin dependent) | 8 H+ + Sulfite + 3 Ferredoxin (reduced form 4:2) => 3 H2O + Hydrogen sulfide + 3 Ferredoxin (oxidized form 4:2) | cytosol | - | WP_002609675.1 and WP_002609677.1 | -